Path2Models BMID000000140957: Pyrimidine metabolism
Organism: Saccharopolyspora erythraea (strain NRRL 23338)
80 reactions and 89 genes.
The model assigns no subsystems; reactions are grouped by the KEGG pathway of their KEGG reaction, so a group may be only a fragment of its pathway. Arrows are two-way because the pipeline did not curate directions.

reaction | equation | compartment | EC | gene rule | PMID
ATP:UMP phosphotransferase | UDP + ADP <-> ATP + UMP(2-) | intracellular | 2.7.4.14, 2.7.4.22, 2.7.4.25, 2.7.4.4 | pyrH or cmk or MetaCyc_GD36_205899_MONOMER or MetaCyc_GD36_205158_MONOMER | -
UMP:diphosphate phospho-alpha-D-ribosyltransferase | uracil + 5-phosphoribosyl diphosphate <-> diphosphate(3-) + UMP(2-) | intracellular | 2.4.2.9 | pyrR or upp or MetaCyc_GD36_202066_MONOMER or MetaCyc_GD36_206424_MONOMER | -
Orotidine-5'-phosphate:diphosphate phospho-alpha-D-ribosyl-transferase | orotate + 5-phosphoribosyl diphosphate <-> diphosphate(3-) + orotidine 5'-phosphate(3-) | intracellular | 2.4.2.10 | SACE_RS17895 or pyrE or MetaCyc_GD36_203648_MONOMER or MetaCyc_GD36_207045_MONOMER | -
orotidine-5'-phosphate carboxy-lyase (UMP-forming) | H(+) + orotidine 5'-phosphate(3-) <-> CO(2) + UMP(2-) | intracellular | 4.1.1.23 | pyrF or MetaCyc_GD36_202072_MONOMER | -
N-Carbamoyl-beta-alanine amidohydrolase | 2 H(+) + H2O + N-carbamoyl-beta-alaninate <-> CO(2) + beta-alanine zwitterion + NH4(+) | intracellular | 3.5.1.6 | - | -
CTP aminohydrolase | H(+) + H2O + CTP(3-) <-> UTP (3-) + NH4(+) | intracellular | 3.5.4.13 | dcd | -
UTP:ammonia ligase (ADP-forming) | 2 H(+) + CTP(3-) + ADP + phosphate <-> UTP (3-) + NH4(+) + ATP | intracellular | 6.3.4.2 | SACE_RS25295 | -
Cytidine aminohydrolase | H(+) + H2O + cytidine <-> NH4(+) + uridine | intracellular | 3.5.4.5 | SACE_RS31635 or MetaCyc_GD36_206441_MONOMER | -
Cytosine aminohydrolase | H(+) + H2O + cytosine <-> NH4(+) + uracil | intracellular | 3.5.4.1 | SACE_RS10350 or SACE_5196 or MetaCyc_GD36_200659_MONOMER or MetaCyc_GD36_200233_MONOMER or MetaCyc_GD36_202102_MONOMER or MetaCyc_GD36_205123_MONOMER | -
dCTP aminohydrolase | H(+) + H2O + dCTP(3-) <-> NH4(+) + dUTP(3-) | intracellular | 3.5.4.13, 3.5.4.14 | dcd or MetaCyc_GD36_207080_MONOMER | -
dUTP:uridine 5'-phosphotransferase | 2 H(+) + dUDP + UMP(2-) <-> uridine + dUTP(3-) | intracellular | 2.7.1.48 | SACE_RS05055 | -
dUTP:cytidine 5'-phosphotransferase | 2 H(+) + CMP + dUDP <-> cytidine + dUTP(3-) | intracellular | 2.7.1.48 | SACE_RS05055 | -
ATP:cytidine 5'-phosphotransferase | H(+) + CMP + ADP <-> ATP + cytidine | intracellular | 2.7.1.-, 2.7.1.48, 2.7.1.76 | SACE_RS05055 | -
UTP:cytidine 5'-phosphotransferase | 2 H(+) + UDP + CMP <-> UTP (3-) + cytidine | intracellular | 2.7.1.48 | SACE_RS05055 | -
GTP:cytidine 5'-phosphotransferase | H(+) + cytidine + GTP <-> H(+) + GDP(2-) + CMP | intracellular | 2.7.1.-, 2.7.1.48 | SACE_RS05055 | -
GTP:uridine 5'-phosphotransferase | H(+) + uridine + GTP <-> H(+) + GDP(2-) + UMP(2-) | intracellular | 2.7.1.48 | SACE_RS05055 or MetaCyc_GD36_201024_MONOMER | -
ATP:uridine 5'-phosphotransferase | H(+) + ADP + UMP(2-) <-> uridine + ATP | intracellular | 2.7.1.48 | SACE_RS05055 or MetaCyc_GD36_201024_MONOMER | -
UTP:uridine 5'-phosphotransferase | 2 H(+) + UDP + UMP(2-) <-> UTP (3-) + uridine | intracellular | 2.7.1.48 | SACE_RS05055 | -
ITP:uridine 5'-phosphotransferase | 2 H(+) + UMP(2-) + IDP <-> uridine + ITP(3-) | intracellular | 2.7.1.48 | SACE_RS05055 | -
ITP:cytidine 5'-phosphotransferase | 2 H(+) + CMP + IDP <-> cytidine + ITP(3-) | intracellular | 2.7.1.48 | SACE_RS05055 | -
dATP:cytidine 5'-phosphotransferase | H(+) + CMP + dADP <-> dATP + cytidine | intracellular | 2.7.1.48 | SACE_RS05055 | -
dGTP:cytidine 5'-phosphotransferase | 2 H(+) + CMP + dGDP <-> cytidine + dGTP(3-) | intracellular | 2.7.1.48 | SACE_RS05055 | -
dTTP:cytidine 5'-phosphotransferase | 2 H(+) + dTDP + CMP <-> cytidine + dTTP(3-) | intracellular | 2.7.1.48 | SACE_RS05055 | -
dCTP:cytidine 5'-phosphotransferase | 2 H(+) + CMP + dCDP <-> cytidine + dCTP(3-) | intracellular | 2.7.1.48 | SACE_RS05055 | -
Cytidine-5'-monophosphate phosphohydrolase | H2O + CMP <-> cytidine + phosphate | intracellular | 3.1.3.1, 3.1.3.2, 3.1.3.5 | SACE_RS22900 | -
dCTP:uridine 5'-phosphotransferase | 2 H(+) + dCDP + UMP(2-) <-> uridine + dCTP(3-) | intracellular | 2.7.1.48 | SACE_RS05055 | -
ATP:dCDP phosphotransferase | H(+) + ATP + dCDP <-> dCTP(3-) + ADP | intracellular | 2.7.4.6 | ndk or MetaCyc_GD36_201393_MONOMER | -
Deoxycytidine triphosphate:DNA deoxynucleotidyltransferase (DNA-directed) | diphosphate(3-) + DNA <-> dCTP(3-) + DNA | intracellular | 2.7.7.7 | dnaN or SACE_RS01245 or dnaN or SACE_RS01855 or holA or SACE_RS08315 or dnaE or polA or dnaE | -
deoxythymidine triphosphate:DNA deoxynucleotidyltransferase (DNA-directed) | diphosphate(3-) + DNA <-> dTTP(3-) + DNA | intracellular | 2.7.7.7 | dnaN or SACE_RS01245 or dnaN or SACE_RS01855 or holA or SACE_RS08315 or dnaE or polA or dnaE | -
dTTP:uridine 5'-phosphotransferase | 2 H(+) + dTDP + UMP(2-) <-> uridine + dTTP(3-) | intracellular | 2.7.1.48 | SACE_RS05055 | -
ATP:dTDP phosphotransferase | H(+) + dTDP + ATP <-> dTTP(3-) + ADP | intracellular | 2.7.4.6 | ndk or MetaCyc_GD36_201393_MONOMER | -
dATP:uridine 5'-phosphotransferase | H(+) + dADP + UMP(2-) <-> dATP + uridine | intracellular | 2.7.1.48 | SACE_RS05055 | -
dGTP:uridine 5'-phosphotransferase | 2 H(+) + dGDP + UMP(2-) <-> uridine + dGTP(3-) | intracellular | 2.7.1.48 | SACE_RS05055 | -
Uridine 5'-monophosphate phosphohydrolase | H2O + UMP(2-) <-> uridine + phosphate | intracellular | 3.1.3.1, 3.1.3.2, 3.1.3.25, 3.1.3.31, 3.1.3.5, 3.1.4.16 | SACE_RS22900 | -
Uridine:phosphate alpha-D-ribosyltransferase | uridine + phosphate <-> uracil + alpha-D-ribose 1-phosphate(2-) | intracellular | 2.4.2.2, 2.4.2.3 | - | -
deoxyuridine:orthophosphate 2-deoxy-D-ribosyltransferase | 2'-deoxyuridine + phosphate <-> uracil + 2-deoxy-alpha-D-ribose 1-phosphate(2-) | intracellular | 2.4.2.1, 2.4.2.2, 2.4.2.23, 2.4.2.4 | SACE_RS31490 or SACE_RS31630 | -
thymidine:phosphate deoxy-alpha-D-ribosyltransferase | thymidine + phosphate <-> thymine + 2-deoxy-alpha-D-ribose 1-phosphate(2-) | intracellular | 2.4.2.2, 2.4.2.4 | SACE_RS31630 or MetaCyc_GD36_206440_MONOMER | -
5-Methylcytosine aminohydrolase | H(+) + H2O + 5-methylcytosine <-> NH4(+) + thymine | intracellular | 3.5.4.1 | SACE_RS10350 or SACE_5196 | -
Deoxycytidine aminohydrolase | H(+) + H2O + 2'-deoxycytidine <-> NH4(+) + 2'-deoxyuridine | intracellular | 3.5.4.14, 3.5.4.5 | SACE_RS31635 | -
5,6-Dihydrothymine:NADP+ oxidoreductase | H(+) + thymine + NADPH <-> NADP(+) + 5,6-dihydrothymine | intracellular | 1.3.1.2 | - | -
5,6-Dihydrothymine amidohydrolase | H2O + 5,6-dihydrothymine <-> H(+) + 3-ureido-isobutyrate | intracellular | 3.5.2.2 | hydA or MetaCyc_GD36_203376_MONOMER | -
5,10-methylenetetrahydrofolate,NADPH:dUMP C-methyltransferase | H(+) + (6R)-5,10-methylenetetrahydrofolate + dUMP + NADPH <-> dTMP + NADP(+) + (6S)-5,6,7,8-tetrahydrofolate | intracellular | 2.1.1.148 | thyX or MetaCyc_GD36_205774_MONOMER | -
ATP:dTMP phosphotransferase | dTDP + ADP <-> dTMP + ATP | intracellular | 2.7.4.12, 2.7.4.9 | SACE_RS31010 or MetaCyc_GD36_206315_MONOMER | -
Thymidylate 5'-phosphohydrolase | H2O + dTMP <-> thymidine + phosphate | intracellular | 3.1.3.35, 3.1.3.5 | SACE_RS22900 | -
ATP:thymidine 5'-phosphotransferase | H(+) + dTMP + ADP <-> ATP + thymidine | intracellular | 2.7.1.21 | - | -
5,10-Methylenetetrahydrofolate:dUMP C-methyltransferase | (6R)-5,10-methylenetetrahydrofolate + dUMP <-> dTMP + dihydrofolate(2-) | intracellular | 2.1.1.45 | - | -
NADPH:oxidized-thioredoxin oxidoreductase | H(+) + thioredoxin disulfide + NADPH <-> thioredoxin + NADP(+) | intracellular | 1.6.4.5, 1.8.1.9 | SACE_RS01390 or SACE_RS04555 or SACE_RS17625 or SACE_RS30320 or SACE_RS34150 or trxB or MetaCyc_GD36_200283_MONOMER or MetaCyc_GD36_200923_MONOMER or MetaCyc_GD36_203593_MONOMER or MetaCyc_GD36_206175_MONOMER or MetaCyc_GD36_206935_MONOMER or MetaCyc_GD36_207238_MONOMER or MetaCyc_GD36_207239_MONOMER | -
5,6-Dihydrouracil:NADP+ oxidoreductase | H(+) + uracil + NADPH <-> NADP(+) + 5,6-dihydrouracil | intracellular | 1.3.1.1, 1.3.1.2 | - | -
5,6-Dihydrouracil amidohydrolase | H2O + 5,6-dihydrouracil <-> H(+) + N-carbamoyl-beta-alaninate | intracellular | 3.5.2.2 | hydA or MetaCyc_GD36_203376_MONOMER | -
2'-Deoxyuridine 5'-diphosphate:oxidized-thioredoxin 2'-oxidoreductase | thioredoxin + UDP <-> thioredoxin disulfide + H2O + dUDP | intracellular | 1.17.4.1 | SACE_RS02905 or SACE_RS06270 or SACE_RS06275 or SACE_RS08675 or MetaCyc_GD36_200589_MONOMER or MetaCyc_GD36_201270_MONOMER or MetaCyc_GD36_201271_MONOMER or MetaCyc_GD36_201758_MONOMER | -
ATP:dUDP phosphotransferase | H(+) + ATP + dUDP <-> dUTP(3-) + ADP | intracellular | 2.7.4.6 | ndk or MetaCyc_GD36_201393_MONOMER | -
dUTP nucleotidohydrolase | H2O + dUTP(3-) <-> H(+) + diphosphate(3-) + dUMP | intracellular | 3.6.1.19, 3.6.1.23 | SACE_RS04115 or rdgB | -
ATP:dUMP phosphotransferase | dUDP + ADP <-> dUMP + ATP | intracellular | 2.7.4.14, 2.7.4.22, 2.7.4.25, 2.7.4.4, 2.7.4.9, 2.7.4.- | SACE_RS31010 | -
UTP:RNA uridylyltransferase | diphosphate(3-) + A 3'-phosphopolynucleotide <-> UTP (3-) + A 3'-phosphopolynucleotide | intracellular | 2.7.7.48, 2.7.7.52, 2.7.7.6 | rpoZ or SACE_RS32750 or SACE_RS33010 or rpoB | -
polyribonucleotide:phosphate uridylyltransferase | UDP + A 3'-phosphopolynucleotide <-> A 3'-phosphopolynucleotide + phosphate | intracellular | 2.7.7.8 | SACE_RS28350 | -
CTP:RNA cytidylyltransferase (DNA-directed) | A 3'-phosphopolynucleotide + CTP(3-) <-> diphosphate(3-) + A 3'-phosphopolynucleotide | intracellular | 2.7.7.48, 2.7.7.6 | rpoZ or SACE_RS32750 or SACE_RS33010 or rpoB | -
polyribonucleotide:phosphate cytidylyltransferase | CDP + A 3'-phosphopolynucleotide <-> A 3'-phosphopolynucleotide + phosphate | intracellular | 2.7.7.8 | SACE_RS28350 | -
Uridine triphosphate pyrophosphohydrolase | H(+) + diphosphate(3-) + UMP(2-) <-> UTP (3-) + H2O | intracellular | 3.1.3.31, 3.1.4.1, 3.6.1.19, 3.6.1.23, 3.6.1.8, 3.6.1.9 | SACE_RS04115 or rdgB | -
ATP:UDP phosphotransferase | H(+) + UDP + ATP <-> UTP (3-) + ADP | intracellular | 2.7.4.6 | ndk or MetaCyc_GD36_201393_MONOMER | -
UTP:L-glutamine amido-ligase (ADP-forming) | 2 H(+) + CTP(3-) + ADP + L-glutamate + phosphate <-> UTP (3-) + H2O + ATP + L-glutamine zwitterion | intracellular | 6.3.4.2 | SACE_RS25295 or MetaCyc_GD36_205168_MONOMER | -
hydrogen-carbonate:L-glutamine amido-ligase (ADP-forming, carbamate-phosphorylating) | H2O + 2 ATP + L-glutamine zwitterion + bicarbonate <-> 2 H(+) + carbamoyl phosphate(2-) + 2 ADP + L-glutamate + phosphate | intracellular | 6.3.5.5 | carA or carB or MetaCyc_GD36_202070_MONOMER or MetaCyc_GD36_202071_MONOMER | -
carbamoyl-phosphate:L-aspartate carbamoyltransferase | H(+) + N-carbamoyl-L-aspartate(2-) + phosphate <-> carbamoyl phosphate(2-) + L-aspartate(1-) | intracellular | 2.1.3.2 | SACE_RS10175 or MetaCyc_GD36_202067_MONOMER | -
UTP phosphohydrolase | H(+) + H(+) + UDP + phosphate <-> UTP (3-) + H2O | intracellular | 3.1.3.31, 3.1.3.8, 3.6.1.15, 3.6.1.28, 3.6.1.3, 3.6.1.39, 3.6.1.5, 3.6.1.6, 3.6.1.9, 3.6.3.44, 3.6.4.1, 3.6.4.12, 3.6.4.13, 3.6.4.2, 3.6.4.8, 3.6.4.9 | MetaCyc_GD36_201199_MONOMER | -
2'-Deoxycytidine diphosphate:oxidized-thioredoxin 2'-oxidoreductase | thioredoxin + CDP <-> thioredoxin disulfide + H2O + dCDP | intracellular | 1.17.4.1 | SACE_RS02905 or SACE_RS06270 or SACE_RS06275 or SACE_RS08675 | -
ATP:dCMP phosphotransferase | dCDP + ADP <-> dCMP(2-) + ATP | intracellular | 2.7.4.14, 2.7.4.25, 2.7.4.- | cmk or MetaCyc_GD36_205158_MONOMER | -
2'-Deoxycytidine 5'-monophosphate phosphohydrolase | H2O + dCMP(2-) <-> 2'-deoxycytidine + phosphate | intracellular | 3.1.3.-, 3.1.3.5 | SACE_RS22900 | -
dCDP nucleotidohydrolase | H2O + dCDP <-> H(+) + dCMP(2-) + phosphate | intracellular | 3.6.1.12, 3.6.1.15, 3.6.1.19, 3.6.1.6, 3.6.1.9 | cmk | -
uracil hydro-lyase (adding D-ribose 5-phosphate;pseudouridine-5'-phosphate-forming) | H2O + pseudouridine 5'-phosphate(2-) <-> uracil + D-ribose 5-phosphate | intracellular | 3.2.-.-, 4.2.1.70 | SACE_RS05990 or MetaCyc_GD36_205161_MONOMER | -
UDP phosphohydrolase | UDP + H2O <-> H(+) + UMP(2-) + phosphate | intracellular | 3.1.3.31, 3.6.1.15, 3.6.1.22, 3.6.1.42, 3.6.1.5, 3.6.1.6, 3.6.1.9, 3.6.4.9 | - | -
(S)-dihydroorotate:fumarate oxidoreductase | orotate + succinate(2-) <-> (S)-dihydroorotate + fumarate(2-) | intracellular | 1.3.98.1 | SACE_RS10445 or MetaCyc_GD36_202123_MONOMER | -
(S)-dihydroorotate amidohydrolase | H2O + (S)-dihydroorotate <-> H(+) + N-carbamoyl-L-aspartate(2-) | intracellular | 3.5.2.3 | SACE_RS10180 or MetaCyc_GD36_202068_MONOMER | -
(S)-dihydroorotate:quinone oxidoreductase | orotate + a quinol <-> a quinone + (S)-dihydroorotate | intracellular | 1.3.5.2 | SACE_RS10445 | -
(S)-dihydroorotate:NAD+ oxidoreductase | H(+) + NADH(2-) + orotate <-> (S)-dihydroorotate + NAD(+) | intracellular | 1.3.1.14, 1.3.3.2, 1.3.99.11 | SACE_RS10445 | -
(Z)-3-ureidoacrylate-peracid amidohydrolase | H2O + (Z)-3-ureidoacrylate peracid <-> H(+) + (Z)-3-aminoperacrylic acid + carbamate | intracellular | 3.5.1.-, 3.5.1.110 | SACE_RS05440 | -
Ureidoacrylate amidohydrolase | H2O + (Z)-3-ureidoacrylate <-> H(+) + (Z)-3-aminoacrylate + carbamate | intracellular | 3.5.1.110 | SACE_RS05440 | -
ATP:pseudouridine 5'-phosphotransferase | H(+) + pseudouridine 5'-phosphate(2-) + ADP <-> ATP + pseudouridine | intracellular | 2.7.1.83 | - | -
ATP:CDP phosphotransferase | H(+) + CDP + ATP <-> CTP(3-) + ADP | intracellular | 2.7.4.3, 2.7.4.6 | ndk or MetaCyc_GD36_201393_MONOMER | -
CTP phosphohydrolase | H2O + CTP(3-) <-> H(+) + CDP + phosphate | intracellular | 3.1.3.2, 3.1.3.8, 3.1.4.16, 3.1.4.37, 3.6.1.15, 3.6.1.28, 3.6.1.3, 3.6.1.5, 3.6.1.6, 3.6.1.9, 3.6.3.44, 3.6.4.1, 3.6.4.12, 3.6.4.13, 3.6.4.2, 3.6.4.8, 3.6.4.9 | MetaCyc_GD36_201199_MONOMER | -
ATP:CMP phosphotransferase | CDP + ADP <-> ATP + CMP | intracellular | 2.7.4.14, 2.7.4.25, 2.7.4.3 | cmk or MetaCyc_GD36_205158_MONOMER | -
CDP phosphohydrolase | H2O + CDP <-> H(+) + CMP + phosphate | intracellular | 3.1.3.2, 3.1.3.31, 3.1.4.16, 3.1.4.37, 3.6.1.15, 3.6.1.5, 3.6.1.6, 3.6.1.9, 3.6.4.9 | - | -

Genes: SACE_RS02905, SACE_RS06270, SACE_RS06275, SACE_RS08675, MetaCyc_GD36_200589_MONOMER, MetaCyc_GD36_201270_MONOMER, MetaCyc_GD36_201271_MONOMER, MetaCyc_GD36_201758_MONOMER, pyrH, cmk, MetaCyc_GD36_205899_MONOMER, MetaCyc_GD36_205158_MONOMER, thyX, MetaCyc_GD36_205774_MONOMER, carA, carB, MetaCyc_GD36_202070_MONOMER, MetaCyc_GD36_202071_MONOMER, SACE_RS10175, MetaCyc_GD36_202067_MONOMER, SACE_RS10180, MetaCyc_GD36_202068_MONOMER, SACE_RS10445, MetaCyc_GD36_202123_MONOMER, SACE_RS17895, pyrE, MetaCyc_GD36_203648_MONOMER, MetaCyc_GD36_207045_MONOMER, SACE_RS28350, rpoZ, SACE_RS32750, SACE_RS33010, rpoB, ndk, MetaCyc_GD36_201393_MONOMER, dcd, SACE_RS25295, MetaCyc_GD36_205168_MONOMER, pyrR, upp, MetaCyc_GD36_202066_MONOMER, MetaCyc_GD36_206424_MONOMER, SACE_RS05055, MetaCyc_GD36_201024_MONOMER, SACE_RS22900, hydA, MetaCyc_GD36_203376_MONOMER, SACE_RS31635, MetaCyc_GD36_206441_MONOMER, SACE_RS10350, SACE_5196, MetaCyc_GD36_200659_MONOMER, MetaCyc_GD36_200233_MONOMER, MetaCyc_GD36_202102_MONOMER, MetaCyc_GD36_205123_MONOMER, SACE_RS01390, SACE_RS04555, SACE_RS17625, SACE_RS30320, SACE_RS34150, trxB, MetaCyc_GD36_200283_MONOMER, MetaCyc_GD36_200923_MONOMER, MetaCyc_GD36_203593_MONOMER, MetaCyc_GD36_206175_MONOMER, MetaCyc_GD36_206935_MONOMER, MetaCyc_GD36_207238_MONOMER, MetaCyc_GD36_207239_MONOMER, MetaCyc_GD36_207080_MONOMER, dnaN, SACE_RS01245, SACE_RS01855, holA, SACE_RS08315, dnaE, polA, SACE_RS31010, SACE_RS31490, SACE_RS31630, MetaCyc_GD36_206315_MONOMER, MetaCyc_GD36_206440_MONOMER, pyrF, MetaCyc_GD36_202072_MONOMER, SACE_RS04115, rdgB, SACE_RS05440, SACE_RS05990, MetaCyc_GD36_205161_MONOMER, MetaCyc_GD36_201199_MONOMER